Path2Models BMID000000142278: genome-scale metabolic model of Amphibacillus xylanus (strain ATCC 51415 / DSM 6626 / JCM 7361 / LMG 17667 / NBRC 15112 / Ep01)
Generated automatically from KEGG and MetaCyc with the SuBliMinaL Toolbox for the Path2Models project (PMID 24180668). The file also holds 708 placeholder transport steps without genes, one for each metabolite, which are not listed.

The model has 676 reactions, 1358 metabolites and 392 genes. Metabolites by compartment: intracellular 663, extracellular 662, biomass 33.
The model assigns no subsystems; reactions are grouped by the KEGG pathway of their KEGG reaction, so a group may be only a fragment of its pathway. Arrows are two-way because the pipeline did not curate directions.

Subsystems (reactions, genes):
- Purine metabolism: 67, 67
- Fatty acid biosynthesis: 42, 11
- Glycolysis / Gluconeogenesis: 40, 37
- Pyrimidine metabolism: 38, 38
- Amino sugar and nucleotide sugar metabolism: 30, 28
- Phenylalanine, tyrosine and tryptophan biosynthesis: 30, 20
- Cysteine and methionine metabolism: 25, 16
- Pyruvate metabolism: 24, 26
- Galactose metabolism: 24, 16
- Arginine and proline metabolism: 24, 12
- Valine, leucine and isoleucine biosynthesis: 24, 11
- Aminoacyl-tRNA biosynthesis: 24, 25
- One carbon pool by folate: 23, 11
- Starch and sucrose metabolism: 22, 23
- Pentose phosphate pathway: 21, 17
- Citrate cycle (TCA cycle): 20, 16
- Alanine, aspartate and glutamate metabolism: 20, 11
- Pantothenate and CoA biosynthesis: 19, 15
- Valine, leucine and isoleucine degradation: 18, 11
- Reactions with no subsystem: 18, 24
- Glycine, serine and threonine metabolism: 17, 18
- Carbon fixation pathways in prokaryotes: 17, 24
- Carbon fixation in photosynthetic organisms: 16, 13
- Methane metabolism: 15, 20
- Folate biosynthesis: 15, 6
- Peptidoglycan biosynthesis: 14, 11
- Glycerophospholipid metabolism: 14, 12
- Terpenoid backbone biosynthesis: 13, 14
- Fructose and mannose metabolism: 12, 9
- Lysine biosynthesis: 12, 11
- Thiamine metabolism: 12, 10
- Nicotinate and nicotinamide metabolism: 11, 8
- Pentose and glucuronate interconversions: 10, 9
- Nitrogen metabolism: 10, 6
- Histidine metabolism: 10, 10
- Biotin metabolism: 10, 6
- Glyoxylate and dicarboxylate metabolism: 9, 7
- Riboflavin metabolism: 9, 5
- Vitamin B6 metabolism: 9, 4
- Cyanoamino acid metabolism: 8, 5
- Selenocompound metabolism: 7, 6
- Glycerolipid metabolism: 7, 9
- Propanoate metabolism: 6, 9
- Butanoate metabolism: 6, 11
- Phenylalanine metabolism: 6, 4
- D-Glutamine and D-glutamate metabolism: 6, 5
- Biosynthesis of unsaturated fatty acids: 5, 5
- Inositol phosphate metabolism: 4, 2
- Glutathione metabolism: 4, 4
- Benzoate degradation: 4, 4
- Taurine and hypotaurine metabolism: 4, 4
- C5-Branched dibasic acid metabolism: 4, 5
- Tyrosine metabolism: 4, 5
- Fatty acid degradation: 3, 4
- Sulfur metabolism: 3, 3
- Glucosinolate biosynthesis: 3, 1
- Streptomycin biosynthesis: 3, 3
- Porphyrin and chlorophyll metabolism: 3, 2
- Ascorbate and aldarate metabolism: 2, 2
- Synthesis and degradation of ketone bodies: 2, 2
- Tryptophan metabolism: 2, 2
- Novobiocin biosynthesis: 2, 3
- Isoquinoline alkaloid biosynthesis: 2, 2
- Tropane, piperidine and pyridine alkaloid biosynthesis: 2, 2
- Styrene degradation: 2, 1
- Dioxin degradation: 2, 2
- Xylene degradation: 2, 2
- beta-Alanine metabolism: 2, 2
- D-Alanine metabolism: 2, 2
- Chloroalkane and chloroalkene degradation: 2, 3
- Naphthalene degradation: 2, 3
- Aminobenzoate degradation: 2, 2
- Lipoic acid metabolism: 2, 1
- Steroid biosynthesis: 2, 1
- Sesquiterpenoid and triterpenoid biosynthesis: 2, 1
- Primary bile acid biosynthesis: 2, 1
- Retinol metabolism: 2, 2
- Fatty acid elongation: 1, 1
- Lysine degradation: 1, 1
- Ubiquinone and other terpenoid-quinone biosynthesis: 1, 2
- Benzoxazinoid biosynthesis: 1, 1
- Butirosin and neomycin biosynthesis: 1, 1
- Tetracycline biosynthesis: 1, 4
- Aflatoxin biosynthesis: 1, 4
- Carotenoid biosynthesis: 1, 1
- Zeatin biosynthesis: 1, 1
- Steroid hormone biosynthesis: 1, 2
- Phenylpropanoid biosynthesis: 1, 3
- Biosynthesis of ansamycins: 1, 1
- Phosphonate and phosphinate metabolism: 1, 1

Biomass reaction BIOMASS_REACTION: glycine + L-tyrosine zwitterion + L-aspartate(1-) + L-lysinium(1+) + L-threonine zwitterion + L-isoleucine zwitterion + L-leucine zwitterion + L-valine zwitterion + L-argininium(1+) + L-asparagine zwitterion + glutamate(1-) + L-glutamine zwitterion + L-proline + L-histidine zwitterion + L-alanine zwitterion + L-serine + L-cysteine zwitterion + L-methionine zwitterion + L-phenylalanine + L-tryptophan zwitterion + AMP + GMP(3-) + CMP + UMP(2-) + dAMP + dGMP(2-) + dCMP(2-) + dTMP + glycogen + ATP => ADP + phosphate + biomass